Pathway: Homologous recombination - Mycobacterium tuberculosis RGTB327
KEGG pathway mtg03440
Organism: Mycobacterium tuberculosis RGTB327 (Prokaryotes > Bacteria > Actinomycetota > Mycobacterium)
Projected from a reference pathway through KEGG orthologs, so not all of it need apply to this organism.
Class: Genetic Information Processing > Replication and repair

Homologous recombination (HR) is essential for the accurate repair of DNA double-strand breaks (DSBs), potentially lethal lesions. HR takes place in the late S-G2 phase of the cell cycle and involves the generation of a single-stranded region of DNA, followed by strand invasion, formation of a Holliday junction, DNA synthesis using the intact strand as a template, branch migration and resolution. It is investigated that RecA/Rad51 family proteins play a central role. The breast cancer susceptibility protein Brca2 and the RecQ helicase BLM (Bloom syndrome mutated) are tumor suppressors that maintain genome integrity, at least in part, through HR.

Genes:
- MRGA327_00340: single-stranded DNA-binding protein [K03111]
- MRGA327_15280: hypothetical protein [K03111]
- recF (MRGA327_00015): recombination protein F [K03629]
- recO (MRGA327_14535): DNA repair protein RecO [K03584]
- recR (MRGA327_22890): recombination protein RecR [K06187]
- recA (MRGA327_16775): DNA recombination protein RecA [K03553]
- MRGA327_10100: DNA polymerase I [K02335; EC 2.7.7.7]
- ruvA (MRGA327_15965): Holliday junction DNA helicase RuvA [K03550]
- ruvB (MRGA327_15960): Holliday junction DNA helicase RuvB [K03551; EC 5.6.2.4]
- ruvC (MRGA327_15970): Holliday junction resolvase [K01159; EC 3.1.21.10]
- MRGA327_18280: ATP-dependent DNA helicase RecG [K03655; EC 5.6.2.4]
- MRGA327_03940: exonuclease subunit V beta recB [K03582; EC 3.1.11.5]
- MRGA327_03935: exonuclease V subunit alpha [K03581; EC 3.1.11.5]
- MRGA327_00010: DNA polymerase III subunit beta [K02338; EC 2.7.7.7]
- MRGA327_22925: DNA polymerase III subunits gamma and tau [K02343; EC 2.7.7.7]
- MRGA327_14895: hypothetical protein [K02340; EC 2.7.7.7]
- MRGA327_22435: DNA polymerase III subunit delta' [K02341; EC 2.7.7.7]
- MRGA327_13530: hypothetical protein [K02342; EC 2.7.7.7]
